One subsystem of AGORA2 Bacteroides fragilis CL07T12C05, a genome-scale metabolic model of Bacteroides fragilis CL07T12C05, version 2.01: 7 reactions and 58 genes.

1. 2-dehydro-3-deoxy-6-phosphogalactonate aldolase, EC 4.1.2.21
   2-Dehydro-3-deoxy-D-galactonate 6-phosphate <-> Glyceraldehyde 3-phosphate + Pyruvate  (cytosol)
   Genes: WP_005798201.1 or HMPREF1056_RS06055
   MetaNetX MNXR55208

2. 3-Ketolactose galactohydrolase
   3-Ketolactose + H2O <-> 3-Keto-beta-D-galactose + beta D-glucose  (cytosol)
   Genes: HMPREF1056_RS18795 or HMPREF1056_RS06560 or HMPREF1056_RS05915 or WP_005799121.1 or WP_005796393.1 or HMPREF1056_RS13680 or HMPREF1056_RS21440 or WP_005796024.1 or HMPREF1056_RS18805 or WP_005796370.1 or WP_005794979.1 or WP_005784059.1 or WP_005798839.1 or HMPREF1056_RS20685 or HMPREF1056_RS05630 or WP_005796257.1 or HMPREF1056_RS18800 or HMPREF1056_RS20080 or HMPREF1056_RS0122405 or HMPREF1056_RS00575 or WP_005795069.1 or WP_005794785.1 or HMPREF1056_RS03635 or HMPREF1056_RS19880 or WP_005796019.1 or HMPREF1056_RS18850 or WP_005796380.1 or HMPREF1056_RS03040 or HMPREF1056_RS17430 or WP_005796654.1 or HMPREF1056_RS18375 or WP_005789709.1 or HMPREF1056_RS17410 or HMPREF1056_RS18810 or HMPREF1056_RS20060 or WP_005798362.1 or WP_005797084.1 or WP_005796866.1 or WP_005796374.1 or HMPREF1056_RS17835 or HMPREF1056_RS13060 or HMPREF1056_RS18840 or HMPREF1056_RS14010 or WP_005798044.1

3. b-galactosidase, EC 3.2.1.23
   H2O + Lactose -> D-Galactose + D-glucose  (cytosol)
   Genes: (HMPREF1056_RS13060 or HMPREF1056_RS18840 or HMPREF1056_RS14010 or WP_005798044.1 or WP_005796374.1 or HMPREF1056_RS17835 or HMPREF1056_RS18810 or HMPREF1056_RS20060 or WP_005798362.1 or WP_005796866.1 or WP_005797084.1 or HMPREF1056_RS17430 or WP_005796654.1 or WP_005789709.1 or HMPREF1056_RS18375 or HMPREF1056_RS17410 or HMPREF1056_RS00575 or WP_005795069.1 or WP_005794785.1 or HMPREF1056_RS19880 or HMPREF1056_RS03635 or WP_005796019.1 or HMPREF1056_RS03040 or HMPREF1056_RS18850 or WP_005796380.1 or HMPREF1056_RS05630 or HMPREF1056_RS18800 or WP_005796257.1 or HMPREF1056_RS20080 or HMPREF1056_RS0122405 or WP_005794979.1 or WP_005796370.1 or WP_005798839.1 or WP_005784059.1 or HMPREF1056_RS20685 or HMPREF1056_RS18795 or HMPREF1056_RS06560 or HMPREF1056_RS05915 or WP_005799121.1 or WP_005796393.1 or HMPREF1056_RS13680 or HMPREF1056_RS21440 or WP_005796024.1 or HMPREF1056_RS18805) or (WP_005796370.1 or WP_005794979.1 or WP_005784059.1 or WP_005798839.1 or HMPREF1056_RS20685 or HMPREF1056_RS05915 or WP_005799121.1 or WP_005796393.1 or HMPREF1056_RS18795 or HMPREF1056_RS06560 or HMPREF1056_RS18805 or WP_005796024.1 or HMPREF1056_RS13680 or HMPREF1056_RS21440 or WP_005794785.1 or HMPREF1056_RS03635 or HMPREF1056_RS19880 or HMPREF1056_RS00575 or WP_005795069.1 or HMPREF1056_RS18850 or WP_005796380.1 or HMPREF1056_RS03040 or WP_005796019.1 or HMPREF1056_RS05630 or WP_005796257.1 or HMPREF1056_RS20080 or HMPREF1056_RS18800 or HMPREF1056_RS0122405 or HMPREF1056_RS20060 or HMPREF1056_RS18810 or WP_005798362.1 or WP_005797084.1 or WP_005796866.1 or WP_005796654.1 or HMPREF1056_RS17430 or HMPREF1056_RS17410 or WP_005789709.1 or HMPREF1056_RS18375 or HMPREF1056_RS13060 or HMPREF1056_RS14010 or HMPREF1056_RS18840 or WP_005798044.1 or WP_005796374.1 or HMPREF1056_RS17835)
   MetaNetX MNXR93705

4. Galactokinase, EC 2.7.1.6
   ATP + D-Galactose -> ADP + D-galactopyranose 1-phosphate + H+  (cytosol)
   Genes: WP_005786505.1 or HMPREF1056_RS14065
   MetaNetX MNXR32659

5. UDPglucose-Hexose-1-Phosphate Uridylyltransferase, EC 2.7.7.12
   D-galactopyranose 1-phosphate + UDPglucose <-> D-Glucose 1-phosphate + UDP-D-galactose(2-)  (cytosol)
   KEGG R00955; MetaNetX MNXR105090

6. UTP-Glucose-1-Phosphate Uridylyltransferase, EC 2.7.7.9
   D-Glucose 1-phosphate + H+ + UTP <-> Diphosphate + UDPglucose  (cytosol)
   MetaNetX MNXR69105

7. UDPglucose 4-Epimerase, EC 5.1.3.2
   UDPglucose <-> UDP-D-galactose(2-)  (cytosol)
   Genes: WP_005788150.1 or HMPREF1056_RS08630 or HMPREF1056_RS08750 or HMPREF1056_RS13220 or HMPREF1056_RS0122480 or WP_005795847.1 or HMPREF1056_RS08700 or HMPREF1056_RS14515 or WP_005788767.1 or HMPREF1056_RS05560
   KEGG R00291; MetaNetX MNXR105057

Genes: WP_005798201.1, HMPREF1056_RS06055, WP_005786505.1, HMPREF1056_RS14065, HMPREF1056_RS18795, HMPREF1056_RS06560, HMPREF1056_RS05915, WP_005799121.1, WP_005796393.1, HMPREF1056_RS13680, HMPREF1056_RS21440, WP_005796024.1, HMPREF1056_RS18805, WP_005796370.1, WP_005794979.1, WP_005784059.1, WP_005798839.1, HMPREF1056_RS20685, HMPREF1056_RS05630, WP_005796257.1, HMPREF1056_RS18800, HMPREF1056_RS20080, HMPREF1056_RS0122405, HMPREF1056_RS00575, WP_005795069.1, WP_005794785.1, HMPREF1056_RS03635, HMPREF1056_RS19880, WP_005796019.1, HMPREF1056_RS18850, WP_005796380.1, HMPREF1056_RS03040, HMPREF1056_RS17430, WP_005796654.1, HMPREF1056_RS18375, WP_005789709.1, HMPREF1056_RS17410, HMPREF1056_RS18810, HMPREF1056_RS20060, WP_005798362.1, WP_005797084.1, WP_005796866.1, WP_005796374.1, HMPREF1056_RS17835, HMPREF1056_RS13060, HMPREF1056_RS18840, HMPREF1056_RS14010, WP_005798044.1, WP_005788150.1, HMPREF1056_RS08630, HMPREF1056_RS08750, HMPREF1056_RS13220, HMPREF1056_RS0122480, WP_005795847.1, HMPREF1056_RS08700, HMPREF1056_RS14515, WP_005788767.1, HMPREF1056_RS05560

Subsystem: Galactose metabolism